Lactobacillus helveticus ATCC 10386 (Tjmoutinho/Lactobacillus): Galactose metabolism
Organism: Lactobacillus helveticus
8 reactions and 10 genes.
The model file names no subsystems; reactions are grouped by the subsystem or pathway that their identifiers have in BiGG, VMH, KEGG or MetaCyc, so a group may be only a fragment of its pathway.

reaction | equation | compartment | EC | gene rule | PMID
rxn02316_c: UTP:D-Tagatose 6-phosphate 1-phosphotransferase | UTP + D-Tagatose 6-phosphate ⇌ UDP + H+ + D-Tagatose 1,6-biphosphate | cytosol | 2.7.1.11 | 1587_._20_._peg_._1863 or 1587_._20_._peg_._1864 | -
rxn02315_c: CTP:D-Tagatose 6-phosphate 1-phosphotransferase | CTP + D-Tagatose 6-phosphate ⇌ H+ + CDP + D-Tagatose 1,6-biphosphate | cytosol | 2.7.1.11 | 1587_._20_._peg_._1863 or 1587_._20_._peg_._1864 | -
rxn02314_c: ATP:D-tagatose-6-phosphate 1-phosphotransferase | ATP + D-Tagatose 6-phosphate ⇌ ADP + H+ + D-Tagatose 1,6-biphosphate | cytosol | 2.7.1.11, 2.7.1.144, 2.7.1.56 | 1587_._20_._peg_._1649 or 1587_._20_._peg_._976 or (1587_._20_._peg_._1863 or 1587_._20_._peg_._1864) or 1587_._20_._peg_._1350 | -
rxn02317_c: ITP:D-Tagatose 6-phosphate 1-phosphotransferase | ITP + D-Tagatose 6-phosphate ⇌ H+ + IDP + D-Tagatose 1,6-biphosphate | cytosol | 2.7.1.11 | 1587_._20_._peg_._1863 or 1587_._20_._peg_._1864 | -
rxn00214_c: UDPglucose 4-epimerase | UDP-glucose ⇌ UDP-galactose | cytosol | 5.1.3.2 | 1587_._20_._peg_._1397 | -
rxn00355_c: UTP:alpha-D-galactose-1-phosphate uridylyltransferase | UTP + D-Galactose 1-phosphate ⇌ PPi + UDP-galactose | cytosol | 2.7.7.10 | 1587_._20_._peg_._1349 or 1587_._20_._peg_._1691 or 1587_._20_._peg_._572 | -
rxn00575_c: sucrose glucohydrolase | H2O + Sucrose → D-Glucose + D-Fructose | cytosol | 3.2.1.10, 3.2.1.20, 3.2.1.48 | 1587_._20_._peg_._1790 | -
rxn00808_c: ATP:D-galactose 1-phosphotransferase | ATP + Galactose ⇌ ADP + H+ + D-Galactose 1-phosphate | cytosol | 2.7.1.6 | 1587_._20_._peg_._1350 | -